Nicotinate and nicotinamide metabolism in Microcystis aeruginosa PCC 9806
Subsystem of Microcystis_aeruginosa_PCC_9806_net_KBase_model (jackmeersman/ComputationalBiologyResearch), a genome-scale metabolic model of Microcystis aeruginosa PCC 9806. It holds 11 reactions and 12 genes.
The model file names no subsystems; reactions are grouped by the subsystem or pathway that their identifiers have in BiGG, VMH, KEGG or MetaCyc, so a group may be only a fragment of its pathway.

1. NADPH:NAD+ oxidoreductase (B-specific), EC 1.6.1.1, 1.6.1.2, 1.6.1.3
   NAD + NADPH ⇌ NADH + NADP  (cytosol_0)
   Genes: ((kb|g.24953.CDS.427 or kb|g.24953.CDS.165)) or ((kb|g.24953.CDS.318))

2. ATP:N-ribosylnicotinamide 5'-phosphotransferase, EC 2.7.1.22
   ATP + N-Ribosylnicotinamide ⇌ ADP + H+ + Nicotinamide ribonucleotide  (cytosol_0)
   Genes: kb|g.24953.CDS.3038

3. ATP:nicotinamide-nucleotide adenylyltransferase, EC 2.7.7.1, 2.7.7.18
   ATP + Nicotinamide ribonucleotide ⇌ NAD + PPi  (cytosol_0)
   Genes: ((kb|g.24953.CDS.2616 or kb|g.24953.CDS.1388)) or ((kb|g.24953.CDS.693))

4. ATP:NAD+ 2'-phosphotransferase, EC 2.7.1.23
   ATP + NAD ⇌ NADP + ADP + H+  (cytosol_0)
   Genes: kb|g.24953.CDS.53 or kb|g.24953.CDS.3529

5. L aspartate oxygen oxidoreductase, EC 1.4.3.16
   O2 + L-Aspartate → H2O2 + H+ + Iminoaspartate  (cytosol_0)
   Genes: kb|g.24953.CDS.3254

6. glycerone phosphate iminosuccinate alkyltransferase cyclizing, EC 2.5.1.72
   Iminoaspartate + Glycerone-phosphate → 2 H2O + Quinolinate + Phosphate  (cytosol_0)
   Genes: unknown gene

7. Nicotinate nucleotide pyrophosphate phosphoribosyltransferase carboxylating, EC 2.4.2.19
   H+ + PRPP + Quinolinate → CO2 + PPi + Nicotinate ribonucleotide  (cytosol_0)
   Genes: kb|g.24953.CDS.4223

8. ATP:nicotinamide-nucleotide adenylyltransferase, EC 2.7.7.1, 2.7.7.18
   ATP + Nicotinate ribonucleotide ⇌ PPi + Deamido-NAD  (cytosol_0)
   Genes: ((kb|g.24953.CDS.693)) or ((kb|g.24953.CDS.1388 or kb|g.24953.CDS.2616)) or ((kb|g.24953.CDS.693))

9. Deamido-NAD+:L-glutamine amido-ligase (AMP-forming), EC 6.3.5.1
   H2O + ATP + L-Glutamine + Deamido-NAD → NAD + PPi + AMP + L-Glutamate + 2 H+  (cytosol_0)
   Genes: kb|g.24953.CDS.937

10. deamido NAD ammonia ligase AMP forming, EC 6.3.1.5, 6.3.5.1
   ATP + NH3 + Deamido-NAD → NAD + PPi + AMP + 2 H+  (cytosol_0)
   Genes: kb|g.24953.CDS.937

11. Nicotinate D ribonucleotide diphosphate phosphoribosyltransferase, EC 2.4.2.11
   PRPP + Niacin → PPi + Nicotinate ribonucleotide  (cytosol_0)
   Genes: unknown gene